Pathway: Protein export - Rhizobium sp. 32-5/1
KEGG pathway rhio03060
Organism: Rhizobium sp. 32-5/1 (Prokaryotes > Bacteria > Alphaproteobacteria > Rhizobium)
Derived from the reference map by orthology, which does not show that the pathway is active here.
Only part of this genome's gene assignments is listed here.
Class: Genetic Information Processing > Folding, sorting and degradation

The protein export is the active transport of proteins from the cytoplasm to the exterior of the cell, or to the periplasmic compartment in Gram-negative bacteria. The sec dependent pathway is the general protein export system that transports newly synthesized proteins into or across the cell membrane. The translocation channel is formed from a conserved trimeric membrane protein complex, called the Sec61/SecY complex. The twin-arginine translocation (Tat) pathway is another protein transport system that transports folded proteins in bacteria, archaea, and chloroplasts. Many Tat systems comprise three functionally different membrane proteins, TatA, TatB, and TatC, but TatA and TatE seem to have overlapping functions, with TatA having by far the more important role.

Genes:
ffs (P6U16_10305): signal recognition particle 4.5S RNA [K01983]
secY (P6U16_02510): preprotein translocase subunit SecY [K03076]
yajC (P6U16_01550): preprotein translocase subunit YajC [K03210]
